Ether lipid metabolism - Campylobacter jejuni subsp. jejuni YH001
KEGG pathway cjy00565
Organism: Campylobacter jejuni subsp. jejuni YH001 (Prokaryotes > Bacteria > Campylobacterota > Campylobacter)
Derived from the reference map by orthology, which does not show that the pathway is active here.
Class: Metabolism > Lipid metabolism

## Reactions
* O-1-Alk-1-enyl-2-acyl-sn-glycero-3-phosphoethanolamine => 1-(1-Alkenyl)-sn-glycero-3-phosphoethanolamine. O-1-Alk-1-enyl-2-acyl-sn-glycero-3-phosphoethanolamine + H2O <=> 1-(1-Alkenyl)-sn-glycero-3-phosphoethanolamine + Carboxylate (R07379, EC 3.1.1.4). Catalysed by phospholipase A1/A2: pldA (QZ67_01487).
* 1-Radyl-2-acyl-sn-glycero-3-phosphocholine => 1-Organyl-2-lyso-sn-glycero-3-phosphocholine. 1-Radyl-2-acyl-sn-glycero-3-phosphocholine + H2O <=> 1-Organyl-2-lyso-sn-glycero-3-phosphocholine + Carboxylate (R07387, EC 3.1.1.4). Catalysed by phospholipase A1/A2: pldA.
